4-aminophenol degradation in an organism or community that the file does not name
Subsystem of SRR22360817_bin.11 (ParkinsonLab/Chicken_microbiome), a genome-scale metabolic model of an organism or community that the file does not name. It holds 3 reactions and 1 gene.
The model file names no subsystems; reactions are grouped by the subsystem or pathway that their identifiers have in BiGG, VMH, KEGG or MetaCyc, so a group may be only a fragment of its pathway.

1. 3-oxoadipate:NAD+ oxidoreductase (rxn02141_c0), EC 1.3.1.32
   H+ + NADH + Maleylacetate → NAD + 3-Oxoadipate  (cytosol)
   Genes: k141_10437_6814_5387

2. 3-oxoadipate:NADP+ oxidoreductase (rxn02142_c0), EC 1.3.1.32
   H+ + NADPH + Maleylacetate → NADP + 3-Oxoadipate  (cytosol)
   Genes: k141_10437_6814_5387

3. maleylacetate reductase (rxn16086_c0), EC 1.3.1.32
   H+ + NADH + 5-Methylmaleylacetate → NAD + 2-Methyl-3-oxoadipate  (cytosol)
   Genes: k141_10437_6814_5387